Histidine metabolism in an organism or community that the file does not name
Subsystem of ModelinRefCondition_ribflv_c (bgoli/cbmpy-dev), a genome-scale metabolic model of an organism or community that the file does not name. It holds 10 reactions.
The model file names no subsystems; reactions are grouped by the subsystem or pathway that their identifiers have in BiGG, VMH, KEGG or MetaCyc, so a group may be only a fragment of its pathway.

1. Imidazole acetaldeyde dehydrogenase (IMACTD), EC 1.2.1.3
   NAD+ + H2O + Imidazole-4-acetaldehyde → 2 H+ + NADH + Imidazole-4-acetate  (cytosol)

2. phosphoribosylpyrophosphate synthetase (PRPPS), EC 2.7.6.1
   ATP + alpha-D-Ribose 5-phosphate ⇌ H+ + AMP + 5-Phospho-alpha-D-ribose 1-diphosphate  (cytosol)

3. ATP phosphoribosyltransferase (ATPPRT), EC 2.4.2.17
   ATP + 5-Phospho-alpha-D-ribose 1-diphosphate → Diphosphate + 1-(5-Phosphoribosyl)-ATP  (cytosol)

4. phosphoribosyl-ATP pyrophosphatase (PRATPP), EC 3.6.1.31
   H2O + 1-(5-Phosphoribosyl)-ATP → H+ + Diphosphate + 1-(5-Phosphoribosyl)-AMP  (cytosol)

5. phosphoribosyl-AMP cyclohydrolase (PRAMPC), EC 3.5.4.19
   H2O + 1-(5-Phosphoribosyl)-AMP → 1-(5-Phosphoribosyl)-5-[(5-phosphoribosylamino)methylideneamino]imidazole-4-carboxamide  (cytosol)

6. Imidazole-glycerol-3-phosphate synthase (IG3PS), EC 2.4.2.-, 4.1.3.-, 4.3.2.
   L-Glutamine + 5-[(5-phospho-1-deoxyribulos-1-ylamino)methylideneamino]-1-(5-phosphoribosyl)imidazole-4-carboxamide → H+ + L-Glutamate + 5-Amino-1-(5-Phospho-D-ribosyl)imidazole-4-carboxamide + D-erythro-1-(Imidazol-4-yl)glycerol 3-phosphate  (cytosol)

7. imidazoleglycerol-phosphate dehydratase (IGPDH), EC 4.2.1.19
   D-erythro-1-(Imidazol-4-yl)glycerol 3-phosphate → H2O + 3-(Imidazol-4-yl)-2-oxopropyl phosphate  (cytosol)

8. histidinol-phosphate transaminase (HSTPT), EC 2.6.1.9
   L-Glutamate + 3-(Imidazol-4-yl)-2-oxopropyl phosphate → 2-Oxoglutarate + L-Histidinol phosphate  (cytosol)

9. histidinol-phosphatase (HISTP), EC 3.1.3.15
   H2O + L-Histidinol phosphate → Phosphate + L-Histidinol  (cytosol)

10. histidinol dehydrogenase (HISTD), EC 1.1.1.23
   2 NAD+ + H2O + L-Histidinol → 3 H+ + 2 NADH + L-Histidine  (cytosol)